One subsystem of filtered-Reactions.tbl (DriesClose/Validation-PaRMMoSaHN), a genome-scale metabolic model of an organism or community that the file does not name: 13 reactions and 6 genes.

1. ATP:D-glucose 6-phosphotransferase, EC 2.7.1.1, 2.7.1.2
   D-Glucose + ATP => H+ + ADP + D-glucose-6-phosphate  (cytosol)
   Genes: OCPOBL_00040

2. D-glucose-6-phosphate aldose-ketose-isomerase, EC 5.3.1.9
   D-glucose-6-phosphate <=> D-fructose-6-phosphate  (cytosol)
   Genes: OCPOBL_16605 or OCPOBL_20340

3. beta-D-Glucose 6-phosphate ketol-isomerase, EC 5.3.1.9
   beta-D-Glucose 6-phosphate <=> D-fructose-6-phosphate  (cytosol)
   Genes: OCPOBL_16605 or OCPOBL_20340

4. alpha-D-Glucose 6-phosphate ketol-isomerase, EC 5.3.1.9
   D-glucose-6-phosphate <=> beta-D-Glucose 6-phosphate  (cytosol)
   Genes: OCPOBL_16605 or OCPOBL_20340

5. D-glucosamine-6-phosphate aminohydrolase (ketol isomerizing), EC 3.5.99.6, 5.3.1.10
   H2O + D-Glucosamine phosphate => NH3 + D-fructose-6-phosphate  (cytosol)
   Genes: OCPOBL_13880

6. ATP:beta-D-glucose 6-phosphotransferase, EC 2.7.1.1, 2.7.1.2
   beta-D-Glucose + ATP => H+ + ADP + beta-D-Glucose 6-phosphate  (cytosol)
   Genes: OCPOBL_00040

7. Acetyl-CoA:D-glucosamine-6-phosphate N-acetyltransferase, EC 2.3.1.4
   Acetyl-CoA + D-Glucosamine phosphate => H+ + CoA + N-Acetyl-D-glucosamine 6-phosphate  (cytosol)

8. N-Acetyl-D-glucosamine 1-phosphate 1,6-phosphomutase, EC 5.4.2.3, 2.7.5.2
   N-Acetyl-D-glucosamine 6-phosphate <=> N-Acetyl-D-glucosamine1-phosphate  (cytosol)
   Genes: OCPOBL_27330

9. UTP:N-acetyl-alpha-D-glucosamine-1-phosphate uridylyltransferase, EC 2.7.7.23
   UTP + N-Acetyl-D-glucosamine1-phosphate <=> PPi + UDP-N-acetylglucosamine  (cytosol)

10. UDP-N-acetyl-D-glucosamine 4-epimerase, EC 5.1.3.7
   UDP-N-acetylglucosamine <=> UDP-N-acetyl-D-galactosamine  (cytosol)
   Genes: OCPOBL_00015

11. D-glucosamine-6-phosphate aminohydrolase (ketol isomerizing), EC 3.5.99.6, 5.3.1.10
   H2O + D-Glucosamine phosphate => NH3 + 6-O-phosphonato-beta-D-fructofuranose  (cytosol)
   Genes: OCPOBL_13880

12. alpha-D-Glucose 6-phosphate ketol-isomerase, EC 5.3.1.9
   6-O-phosphonato-alpha-D-glucopyranose <=> 6-O-phosphonato-beta-D-fructofuranose  (cytosol)
   Genes: OCPOBL_16605 or OCPOBL_20340

13. ATP:alpha-D-glucose 6-phosphotransferase, EC 2.7.1.1, 2.7.1.2
   ATP + ALPHA-D-GLUCOSE => H+ + ADP + 6-O-phosphonato-alpha-D-glucopyranose  (cytosol)
   Genes: OCPOBL_00040

Subsystem: UDP-N-acetyl-D-galactosamine biosynthesis II